Homologous recombination - Burkholderia pseudomallei K96243
KEGG pathway bps03440
Organism: Burkholderia pseudomallei K96243 (Prokaryotes > Bacteria > Betaproteobacteria > Burkholderia)
Derived from the reference map by orthology, which does not show that the pathway is active here.
Class: Genetic Information Processing > Replication and repair

## Genes
* BPSL2279: putative single-stranded-DNA-specific exonuclease [K07462; EC 3.1.-.-]
* ssb (BPSL0547): single-strand binding protein [K03111]
* recO (BPSL2427): DNA repair protein RecO [K03584]
* recR (BPSL1500): recombination protein [K06187]
* BPSL0776: putative recombinase A [K03553]
* polA (BPSS1770): DNA polymerase I [K02335; EC 2.7.7.7]
* ruvA (BPSL2898): holliday junction DNA helicase [K03550]
* ruvB (BPSL2899): holliday junction DNA helicase [K03551; EC 5.6.2.4]
* ruvC (BPSL2897): crossover junction endodeoxyribonuclease [K01159; EC 3.1.21.10]
* recG (BPSL2867): putative ATP-dependent DNA helicase [K03655; EC 5.6.2.4]
* BPSL1283: putative exodeoxyribonuclease V beta chain [K03582; EC 3.1.11.5]
* BPSL1282: putative exodeoxyribonuclease V gamma chain [K03583; EC 3.1.11.5]
* BPSL1284: putative exodeoxyribonuclease V alpha chain [K03581; EC 3.1.11.5]
* dnaE (BPSL1117): putative DNA polymerase III alpha subunit [K02337; EC 2.7.7.7]
* dnaN (BPSL0074): DNA polymerase III, beta chain [K02338; EC 2.7.7.7]
* dnaX (BPSL1498): DNA polymerase III subunit gamma [K02343; EC 2.7.7.7]
* BPSL2936: putative DNA polymerase III [K02340; EC 2.7.7.7]
* BPSL1437: putative DNA polymerase [K02341; EC 2.7.7.7]
* dnaQ (BPSL1341): DNA polymerase III, epsilon chain [K02342; EC 2.7.7.7]
* BPSL2556: possible DNA polymerase/helicase [K02342; EC 2.7.7.7]
* BPSL0966: putative DNA polymerase III chi subunit [K02339; EC 2.7.7.7]
* priA (BPSL3390): primosomal protein N' [K04066; EC 5.6.2.4]
* BPSL1459: putative primosomal replication protein [K02686]
